# Cardiolipin Biosynthesis CL(i-14:0/a-17:0/i-13:0/a-17:0) (SMP0061557, PW062509)

Organism: Homo sapiens
Category: Disease

## Description
Cardiolipin (CL) is an important component of the inner mitochondrial membrane where it constitutes about 20% of the total lipid composition. It is essential for the optimal function of numerous enzymes that are involved in mitochondrial energy metabolism. (Wikipedia) Cardiolipin biosynthesis occurs mainly in the mitochondria, but there also exists an alternative synthesis route for CDP-diacylglycerol that takes place in the endoplasmic reticulum. This second route may supplement this pathway. All membrane-localized enzymes are coloured dark green in the image. First, dihydroxyacetone phosphate (or glycerone phosphate) from glycolysis is used by the cytosolic enzyme glycerol-3-phosphate dehydrogenase [NAD(+)] to synthesize sn-glycerol 3-phosphate. Second, the mitochondrial outer membrane enzyme glycerol-3-phosphate acyltransferase esterifies an acyl-group to the sn-1 position of sn-glycerol 3-phosphate to form 1-acyl-sn-glycerol 3-phosphate (lysophosphatidic acid or LPA). Third, the enzyme 1-acyl-sn-glycerol-3-phosphate acyltransferase converts LPA into phosphatidic acid (PA or 1,2-diacyl-sn-glycerol 3-phosphate) by esterifying an acyl-group to the sn-2 position of the glycerol backbone. PA is then transferred to the inner mitochondrial membrane to continue cardiolipin synthesis. Fourth, magnesium-dependent phosphatidate cytidylyltransferase catalyzes the conversion of PA into CDP-diacylglycerol. Fifth, CDP-diacylglycerol--glycerol-3-phosphate 3-phosphatidyltransferase synthesizes phosphatidylglycerophosphate (PGP). Sixth, phosphatidylglycerophosphatase and protein-tyrosine phosphatase dephosphorylates PGP to form phosphatidylglycerol (PG). Last, cardiolipin synthase catalyzes the synthesis of cardiolipin by transferring a phosphatidyl group from a second CDP-diacylglycerol to PG. It requires a divalent metal cation cofactor. Newly synthesized cardiolipins undergo remodeling, a process carried out by the enzyme tafazzin. A mutated tafazzin gene disrupts this post-synthetic remodeling and causes Barth syndrome (BTHS), an X-linked human disease (PMID: 16973164). BTHS patients seem to lack acyl specificity and consequently, many potential cardiolipin species can exist (PMID: 16226238).

## Proteins
Phosphatidate cytidylyltransferase 2 (CDS2, O95674); Cardiolipin synthase (CRLS1, Q9UJA2); CDP-diacylglycerol--glycerol-3-phosphate 3-phosphatidyltransferase, mitochondrial (PGS1, Q32NB8); Glycerol-3-phosphate acyltransferase 1, mitochondrial (GPAM, Q9HCL2); Glycerol-3-phosphate dehydrogenase [NAD(+)], cytoplasmic (GPD1, P21695); Phosphatidylglycerophosphatase and protein-tyrosine phosphatase 1 (PTPMT1, Q8WUK0); 1-acyl-sn-glycerol-3-phosphate acyltransferase epsilon (AGPAT5, Q9NUQ2)

## Metabolites
Anteisoheptadecanoyl-CoA; CDP-DG(i-13:0/a-17:0); CDP-DG(i-14:0/a-17:0); CL(i-14:0/a-17:0/i-13:0/a-17:0); Coenzyme A; Cytidine monophosphate; Cytidine triphosphate; Dihydroxyacetone phosphate; Glycerol 3-phosphate; Hydrogen Ion; Isotetradecanoyl-CoA; LPA(i-14:0/0:0); NAD; NADH; PA(i-14:0/a-17:0); PG(i-14:0/a-17:0); PGP(i-14:0/a-17:0); Phosphate; Pyrophosphate; Water

## Reactions
1. NADH + Dihydroxyacetone phosphate + Hydrogen Ion => NAD + Glycerol 3-phosphate; catalysed by Glycerol-3-phosphate dehydrogenase [NAD(+)], cytoplasmic (GPD1)
2. Isotetradecanoyl-CoA + Glycerol 3-phosphate => Coenzyme A + LPA(i-14:0/0:0); catalysed by Glycerol-3-phosphate acyltransferase 1, mitochondrial (GPAM)
3. LPA(i-14:0/0:0) + Anteisoheptadecanoyl-CoA => Coenzyme A + PA(i-14:0/a-17:0); catalysed by 1-acyl-sn-glycerol-3-phosphate acyltransferase epsilon (AGPAT5)
4. PA(i-14:0/a-17:0) + Cytidine triphosphate => CDP-DG(i-14:0/a-17:0) + Pyrophosphate; catalysed by Phosphatidate cytidylyltransferase 2 (CDS2); EC 2.7.7.41
5. CDP-DG(i-14:0/a-17:0) + Glycerol 3-phosphate => Cytidine monophosphate + PGP(i-14:0/a-17:0); catalysed by CDP-diacylglycerol--glycerol-3-phosphate 3-phosphatidyltransferase, mitochondrial (PGS1); EC 2.7.8.5
6. Water + PGP(i-14:0/a-17:0) => PG(i-14:0/a-17:0) + Phosphate; catalysed by Phosphatidylglycerophosphatase and protein-tyrosine phosphatase 1 (PTPMT1)
7. PG(i-14:0/a-17:0) + CDP-DG(i-13:0/a-17:0) => Cytidine monophosphate + CL(i-14:0/a-17:0/i-13:0/a-17:0); catalysed by Cardiolipin synthase (CRLS1)

## Linked pathways
Glycolysis via Dihydroxyacetone phosphate

## References
PMID 16678169, PMID 21173190, PMID 22409430, PMID 18238778, PMID 16460752, PMID 24549054, PMID 7772607, PMID 14702039, PMID 17974005